modelSCE_galactosidase (edkerk/pcSecYeastSpecies): Reactions with no subsystem (part 96 of 120)
Organism: Saccharomyces cerevisiae S288C
21264 reactions and 874 genes.

reaction | equation | compartment | EC | gene rule | PMID
r_YLR354C_peptide_translation | 1346 H2O + 673 ATP + 673 GTP + 31 Ala-tRNA(Ala) + 10 Arg-tRNA(Arg) + 9 Asn-tRNA(Asn) + 21 Asp-tRNA(Asp) + 2 Cys-tRNA(Cys) + 12 Gln-tRNA(Gln) + 27 Glu-tRNA(Glu) + 19 Gly-tRNA(Gly) + 3 His-tRNA(His) + 24 Ile-tRNA(Ile) + 27 Leu-tRNA(Leu) + 36 Lys-tRNA(Lys) + 5 Met-tRNA(Met) + 14 Phe-tRNA(Phe) + 11 Pro-tRNA(Pro) + 25 Ser-tRNA(Ser) + 21 Thr-tRNA(Thr) + 2 Trp-tRNA(Trp) + 11 Tyr-tRNA(Tyr) + 26 Val-tRNA(Val) → 1346 H+ + 1346 phosphate + 673 ADP + 673 GDP + 31 tRNA(Ala) + 10 tRNA(Arg) + 9 tRNA(Asn) + 21 tRNA(Asp) + 2 tRNA(Cys) + 12 tRNA(Gln) + 27 tRNA(Glu) + 19 tRNA(Gly) + 3 tRNA(His) + 24 tRNA(Ile) + 27 tRNA(Leu) + 36 tRNA(Lys) + 5 tRNA(Met) + 14 tRNA(Phe) + 11 tRNA(Pro) + 25 tRNA(Ser) + 21 tRNA(Thr) + 2 tRNA(Trp) + 11 tRNA(Tyr) + 26 tRNA(Val) + YLR354C_peptide | cytoplasm | - | - | -
r_YLR355C_peptide_translation | 1586 H2O + 793 ATP + 793 GTP + 33 Ala-tRNA(Ala) + 26 Arg-tRNA(Arg) + 18 Asn-tRNA(Asn) + 20 Asp-tRNA(Asp) + 3 Cys-tRNA(Cys) + 12 Gln-tRNA(Gln) + 26 Glu-tRNA(Glu) + 34 Gly-tRNA(Gly) + 5 His-tRNA(His) + 18 Ile-tRNA(Ile) + 34 Leu-tRNA(Leu) + 28 Lys-tRNA(Lys) + 9 Met-tRNA(Met) + 16 Phe-tRNA(Phe) + 16 Pro-tRNA(Pro) + 22 Ser-tRNA(Ser) + 26 Thr-tRNA(Thr) + 7 Trp-tRNA(Trp) + 19 Tyr-tRNA(Tyr) + 24 Val-tRNA(Val) → 1586 H+ + 1586 phosphate + 793 ADP + 793 GDP + 33 tRNA(Ala) + 26 tRNA(Arg) + 18 tRNA(Asn) + 20 tRNA(Asp) + 3 tRNA(Cys) + 12 tRNA(Gln) + 26 tRNA(Glu) + 34 tRNA(Gly) + 5 tRNA(His) + 18 tRNA(Ile) + 34 tRNA(Leu) + 28 tRNA(Lys) + 9 tRNA(Met) + 16 tRNA(Phe) + 16 tRNA(Pro) + 22 tRNA(Ser) + 26 tRNA(Thr) + 7 tRNA(Trp) + 19 tRNA(Tyr) + 24 tRNA(Val) + YLR355C_peptide | cytoplasm | - | - | -
r_YLR359W_peptide_translation | 1934 H2O + 967 ATP + 967 GTP + 46 Ala-tRNA(Ala) + 31 Arg-tRNA(Arg) + 19 Asn-tRNA(Asn) + 28 Asp-tRNA(Asp) + 4 Cys-tRNA(Cys) + 18 Gln-tRNA(Gln) + 37 Glu-tRNA(Glu) + 20 Gly-tRNA(Gly) + 12 His-tRNA(His) + 30 Ile-tRNA(Ile) + 50 Leu-tRNA(Leu) + 27 Lys-tRNA(Lys) + 12 Met-tRNA(Met) + 22 Phe-tRNA(Phe) + 17 Pro-tRNA(Pro) + 29 Ser-tRNA(Ser) + 29 Thr-tRNA(Thr) + 7 Trp-tRNA(Trp) + 10 Tyr-tRNA(Tyr) + 35 Val-tRNA(Val) → 1934 H+ + 1934 phosphate + 967 ADP + 967 GDP + 46 tRNA(Ala) + 31 tRNA(Arg) + 19 tRNA(Asn) + 28 tRNA(Asp) + 4 tRNA(Cys) + 18 tRNA(Gln) + 37 tRNA(Glu) + 20 tRNA(Gly) + 12 tRNA(His) + 30 tRNA(Ile) + 50 tRNA(Leu) + 27 tRNA(Lys) + 12 tRNA(Met) + 22 tRNA(Phe) + 17 tRNA(Pro) + 29 tRNA(Ser) + 29 tRNA(Thr) + 7 tRNA(Trp) + 10 tRNA(Tyr) + 35 tRNA(Val) + YLR359W_peptide | cytoplasm | - | - | -
r_YLR372W_peptide_translation | 1386 H2O + 693 ATP + 693 GTP + 21 Ala-tRNA(Ala) + 7 Arg-tRNA(Arg) + 12 Asn-tRNA(Asn) + 4 Asp-tRNA(Asp) + 5 Cys-tRNA(Cys) + 11 Gln-tRNA(Gln) + 12 Glu-tRNA(Glu) + 19 Gly-tRNA(Gly) + 10 His-tRNA(His) + 27 Ile-tRNA(Ile) + 44 Leu-tRNA(Leu) + 22 Lys-tRNA(Lys) + 5 Met-tRNA(Met) + 26 Phe-tRNA(Phe) + 8 Pro-tRNA(Pro) + 30 Ser-tRNA(Ser) + 23 Thr-tRNA(Thr) + 8 Trp-tRNA(Trp) + 24 Tyr-tRNA(Tyr) + 28 Val-tRNA(Val) → 1386 H+ + 1386 phosphate + 693 ADP + 693 GDP + 21 tRNA(Ala) + 7 tRNA(Arg) + 12 tRNA(Asn) + 4 tRNA(Asp) + 5 tRNA(Cys) + 11 tRNA(Gln) + 12 tRNA(Glu) + 19 tRNA(Gly) + 10 tRNA(His) + 27 tRNA(Ile) + 44 tRNA(Leu) + 22 tRNA(Lys) + 5 tRNA(Met) + 26 tRNA(Phe) + 8 tRNA(Pro) + 30 tRNA(Ser) + 23 tRNA(Thr) + 8 tRNA(Trp) + 24 tRNA(Tyr) + 28 tRNA(Val) + YLR372W_peptide | cytoplasm | - | - | -
r_YLR377C_peptide_translation | 1398 H2O + 699 ATP + 699 GTP + 23 Ala-tRNA(Ala) + 15 Arg-tRNA(Arg) + 19 Asn-tRNA(Asn) + 24 Asp-tRNA(Asp) + 5 Cys-tRNA(Cys) + 11 Gln-tRNA(Gln) + 16 Glu-tRNA(Glu) + 30 Gly-tRNA(Gly) + 8 His-tRNA(His) + 25 Ile-tRNA(Ile) + 34 Leu-tRNA(Leu) + 18 Lys-tRNA(Lys) + 8 Met-tRNA(Met) + 20 Phe-tRNA(Phe) + 15 Pro-tRNA(Pro) + 24 Ser-tRNA(Ser) + 21 Thr-tRNA(Thr) + 2 Trp-tRNA(Trp) + 9 Tyr-tRNA(Tyr) + 22 Val-tRNA(Val) → 1398 H+ + 1398 phosphate + 699 ADP + 699 GDP + 23 tRNA(Ala) + 15 tRNA(Arg) + 19 tRNA(Asn) + 24 tRNA(Asp) + 5 tRNA(Cys) + 11 tRNA(Gln) + 16 tRNA(Glu) + 30 tRNA(Gly) + 8 tRNA(His) + 25 tRNA(Ile) + 34 tRNA(Leu) + 18 tRNA(Lys) + 8 tRNA(Met) + 20 tRNA(Phe) + 15 tRNA(Pro) + 24 tRNA(Ser) + 21 tRNA(Thr) + 2 tRNA(Trp) + 9 tRNA(Tyr) + 22 tRNA(Val) + YLR377C_peptide | cytoplasm | - | - | -
r_YLR382C_peptide_translation | 3582 H2O + 1791 ATP + 1791 GTP + 49 Ala-tRNA(Ala) + 35 Arg-tRNA(Arg) + 47 Asn-tRNA(Asn) + 51 Asp-tRNA(Asp) + 12 Cys-tRNA(Cys) + 34 Gln-tRNA(Gln) + 56 Glu-tRNA(Glu) + 47 Gly-tRNA(Gly) + 16 His-tRNA(His) + 60 Ile-tRNA(Ile) + 71 Leu-tRNA(Leu) + 80 Lys-tRNA(Lys) + 25 Met-tRNA(Met) + 46 Phe-tRNA(Phe) + 54 Pro-tRNA(Pro) + 59 Ser-tRNA(Ser) + 46 Thr-tRNA(Thr) + 19 Trp-tRNA(Trp) + 27 Tyr-tRNA(Tyr) + 61 Val-tRNA(Val) → 3582 H+ + 3582 phosphate + 1791 ADP + 1791 GDP + 49 tRNA(Ala) + 35 tRNA(Arg) + 47 tRNA(Asn) + 51 tRNA(Asp) + 12 tRNA(Cys) + 34 tRNA(Gln) + 56 tRNA(Glu) + 47 tRNA(Gly) + 16 tRNA(His) + 60 tRNA(Ile) + 71 tRNA(Leu) + 80 tRNA(Lys) + 25 tRNA(Met) + 46 tRNA(Phe) + 54 tRNA(Pro) + 59 tRNA(Ser) + 46 tRNA(Thr) + 19 tRNA(Trp) + 27 tRNA(Tyr) + 61 tRNA(Val) + YLR382C_peptide | cytoplasm | - | - | -
r_YLR386W_peptide_translation | 3526 H2O + 1763 ATP + 1763 GTP + 46 Ala-tRNA(Ala) + 37 Arg-tRNA(Arg) + 56 Asn-tRNA(Asn) + 59 Asp-tRNA(Asp) + 13 Cys-tRNA(Cys) + 36 Gln-tRNA(Gln) + 56 Glu-tRNA(Glu) + 31 Gly-tRNA(Gly) + 15 His-tRNA(His) + 68 Ile-tRNA(Ile) + 125 Leu-tRNA(Leu) + 56 Lys-tRNA(Lys) + 21 Met-tRNA(Met) + 34 Phe-tRNA(Phe) + 31 Pro-tRNA(Pro) + 81 Ser-tRNA(Ser) + 40 Thr-tRNA(Thr) + 5 Trp-tRNA(Trp) + 28 Tyr-tRNA(Tyr) + 43 Val-tRNA(Val) → 3526 H+ + 3526 phosphate + 1763 ADP + 1763 GDP + 46 tRNA(Ala) + 37 tRNA(Arg) + 56 tRNA(Asn) + 59 tRNA(Asp) + 13 tRNA(Cys) + 36 tRNA(Gln) + 56 tRNA(Glu) + 31 tRNA(Gly) + 15 tRNA(His) + 68 tRNA(Ile) + 125 tRNA(Leu) + 56 tRNA(Lys) + 21 tRNA(Met) + 34 tRNA(Phe) + 31 tRNA(Pro) + 81 tRNA(Ser) + 40 tRNA(Thr) + 5 tRNA(Trp) + 28 tRNA(Tyr) + 43 tRNA(Val) + YLR386W_peptide | cytoplasm | - | - | -
r_YLR393W_peptide_translation | 1122 H2O + 561 ATP + 561 GTP + 19 Ala-tRNA(Ala) + 15 Arg-tRNA(Arg) + 11 Asn-tRNA(Asn) + 14 Asp-tRNA(Asp) + 3 Cys-tRNA(Cys) + 15 Gln-tRNA(Gln) + 15 Glu-tRNA(Glu) + 13 Gly-tRNA(Gly) + 3 His-tRNA(His) + 10 Ile-tRNA(Ile) + 25 Leu-tRNA(Leu) + 27 Lys-tRNA(Lys) + 8 Met-tRNA(Met) + 19 Phe-tRNA(Phe) + 11 Pro-tRNA(Pro) + 23 Ser-tRNA(Ser) + 16 Thr-tRNA(Thr) + 6 Trp-tRNA(Trp) + 9 Tyr-tRNA(Tyr) + 18 Val-tRNA(Val) → 1122 H+ + 1122 phosphate + 561 ADP + 561 GDP + 19 tRNA(Ala) + 15 tRNA(Arg) + 11 tRNA(Asn) + 14 tRNA(Asp) + 3 tRNA(Cys) + 15 tRNA(Gln) + 15 tRNA(Glu) + 13 tRNA(Gly) + 3 tRNA(His) + 10 tRNA(Ile) + 25 tRNA(Leu) + 27 tRNA(Lys) + 8 tRNA(Met) + 19 tRNA(Phe) + 11 tRNA(Pro) + 23 tRNA(Ser) + 16 tRNA(Thr) + 6 tRNA(Trp) + 9 tRNA(Tyr) + 18 tRNA(Val) + YLR393W_peptide | cytoplasm | - | - | -
r_YLR395C_peptide_translation | 318 H2O + 159 ATP + 159 GTP + 6 Ala-tRNA(Ala) + 5 Arg-tRNA(Arg) + 2 Asn-tRNA(Asn) + Asp-tRNA(Asp) + 2 Cys-tRNA(Cys) + 3 Gln-tRNA(Gln) + Glu-tRNA(Glu) + 5 Gly-tRNA(Gly) + 2 His-tRNA(His) + 6 Ile-tRNA(Ile) + 3 Leu-tRNA(Leu) + 8 Lys-tRNA(Lys) + 5 Met-tRNA(Met) + 8 Phe-tRNA(Phe) + 4 Pro-tRNA(Pro) + 5 Ser-tRNA(Ser) + 4 Thr-tRNA(Thr) + 3 Tyr-tRNA(Tyr) + 6 Val-tRNA(Val) → 318 H+ + 318 phosphate + 159 ADP + 159 GDP + 6 tRNA(Ala) + 5 tRNA(Arg) + 2 tRNA(Asn) + tRNA(Asp) + 2 tRNA(Cys) + 3 tRNA(Gln) + tRNA(Glu) + 5 tRNA(Gly) + 2 tRNA(His) + 6 tRNA(Ile) + 3 tRNA(Leu) + 8 tRNA(Lys) + 5 tRNA(Met) + 8 tRNA(Phe) + 4 tRNA(Pro) + 5 tRNA(Ser) + 4 tRNA(Thr) + 3 tRNA(Tyr) + 6 tRNA(Val) + YLR395C_peptide | cytoplasm | - | - | -
r_YLR410W_peptide_translation | 4590 H2O + 2295 ATP + 2295 GTP + 56 Ala-tRNA(Ala) + 54 Arg-tRNA(Arg) + 67 Asn-tRNA(Asn) + 72 Asp-tRNA(Asp) + 11 Cys-tRNA(Cys) + 35 Gln-tRNA(Gln) + 82 Glu-tRNA(Glu) + 56 Gly-tRNA(Gly) + 26 His-tRNA(His) + 76 Ile-tRNA(Ile) + 100 Leu-tRNA(Leu) + 113 Lys-tRNA(Lys) + 30 Met-tRNA(Met) + 46 Phe-tRNA(Phe) + 65 Pro-tRNA(Pro) + 101 Ser-tRNA(Ser) + 58 Thr-tRNA(Thr) + 10 Trp-tRNA(Trp) + 28 Tyr-tRNA(Tyr) + 61 Val-tRNA(Val) → 4590 H+ + 4590 phosphate + 2295 ADP + 2295 GDP + 56 tRNA(Ala) + 54 tRNA(Arg) + 67 tRNA(Asn) + 72 tRNA(Asp) + 11 tRNA(Cys) + 35 tRNA(Gln) + 82 tRNA(Glu) + 56 tRNA(Gly) + 26 tRNA(His) + 76 tRNA(Ile) + 100 tRNA(Leu) + 113 tRNA(Lys) + 30 tRNA(Met) + 46 tRNA(Phe) + 65 tRNA(Pro) + 101 tRNA(Ser) + 58 tRNA(Thr) + 10 tRNA(Trp) + 28 tRNA(Tyr) + 61 tRNA(Val) + YLR410W_peptide | cytoplasm | - | - | -
r_YLR420W_peptide_translation | 1462 H2O + 731 ATP + 731 GTP + 33 Ala-tRNA(Ala) + 6 Arg-tRNA(Arg) + 17 Asn-tRNA(Asn) + 23 Asp-tRNA(Asp) + 6 Cys-tRNA(Cys) + 12 Gln-tRNA(Gln) + 22 Glu-tRNA(Glu) + 18 Gly-tRNA(Gly) + 12 His-tRNA(His) + 25 Ile-tRNA(Ile) + 29 Leu-tRNA(Leu) + 33 Lys-tRNA(Lys) + 7 Met-tRNA(Met) + 19 Phe-tRNA(Phe) + 23 Pro-tRNA(Pro) + 22 Ser-tRNA(Ser) + 16 Thr-tRNA(Thr) + 3 Trp-tRNA(Trp) + 10 Tyr-tRNA(Tyr) + 29 Val-tRNA(Val) → 1462 H+ + 1462 phosphate + 731 ADP + 731 GDP + 33 tRNA(Ala) + 6 tRNA(Arg) + 17 tRNA(Asn) + 23 tRNA(Asp) + 6 tRNA(Cys) + 12 tRNA(Gln) + 22 tRNA(Glu) + 18 tRNA(Gly) + 12 tRNA(His) + 25 tRNA(Ile) + 29 tRNA(Leu) + 33 tRNA(Lys) + 7 tRNA(Met) + 19 tRNA(Phe) + 23 tRNA(Pro) + 22 tRNA(Ser) + 16 tRNA(Thr) + 3 tRNA(Trp) + 10 tRNA(Tyr) + 29 tRNA(Val) + YLR420W_peptide | cytoplasm | - | - | -
r_YLR432W_peptide_translation | 2098 H2O + 1049 ATP + 1049 GTP + 36 Ala-tRNA(Ala) + 21 Arg-tRNA(Arg) + 28 Asn-tRNA(Asn) + 27 Asp-tRNA(Asp) + 7 Cys-tRNA(Cys) + 22 Gln-tRNA(Gln) + 27 Glu-tRNA(Glu) + 53 Gly-tRNA(Gly) + 7 His-tRNA(His) + 32 Ile-tRNA(Ile) + 49 Leu-tRNA(Leu) + 33 Lys-tRNA(Lys) + 21 Met-tRNA(Met) + 20 Phe-tRNA(Phe) + 16 Pro-tRNA(Pro) + 40 Ser-tRNA(Ser) + 35 Thr-tRNA(Thr) + Trp-tRNA(Trp) + 13 Tyr-tRNA(Tyr) + 36 Val-tRNA(Val) → 2098 H+ + 2098 phosphate + 1049 ADP + 1049 GDP + 36 tRNA(Ala) + 21 tRNA(Arg) + 28 tRNA(Asn) + 27 tRNA(Asp) + 7 tRNA(Cys) + 22 tRNA(Gln) + 27 tRNA(Glu) + 53 tRNA(Gly) + 7 tRNA(His) + 32 tRNA(Ile) + 49 tRNA(Leu) + 33 tRNA(Lys) + 21 tRNA(Met) + 20 tRNA(Phe) + 16 tRNA(Pro) + 40 tRNA(Ser) + 35 tRNA(Thr) + tRNA(Trp) + 13 tRNA(Tyr) + 36 tRNA(Val) + YLR432W_peptide | cytoplasm | - | - | -
r_YLR438W_peptide_translation | 1702 H2O + 851 ATP + 851 GTP + 43 Ala-tRNA(Ala) + 12 Arg-tRNA(Arg) + 13 Asn-tRNA(Asn) + 19 Asp-tRNA(Asp) + 8 Cys-tRNA(Cys) + 13 Gln-tRNA(Gln) + 25 Glu-tRNA(Glu) + 33 Gly-tRNA(Gly) + 20 His-tRNA(His) + 30 Ile-tRNA(Ile) + 44 Leu-tRNA(Leu) + 27 Lys-tRNA(Lys) + 7 Met-tRNA(Met) + 17 Phe-tRNA(Phe) + 22 Pro-tRNA(Pro) + 29 Ser-tRNA(Ser) + 20 Thr-tRNA(Thr) + 4 Trp-tRNA(Trp) + 11 Tyr-tRNA(Tyr) + 28 Val-tRNA(Val) → 1702 H+ + 1702 phosphate + 851 ADP + 851 GDP + 43 tRNA(Ala) + 12 tRNA(Arg) + 13 tRNA(Asn) + 19 tRNA(Asp) + 8 tRNA(Cys) + 13 tRNA(Gln) + 25 tRNA(Glu) + 33 tRNA(Gly) + 20 tRNA(His) + 30 tRNA(Ile) + 44 tRNA(Leu) + 27 tRNA(Lys) + 7 tRNA(Met) + 17 tRNA(Phe) + 22 tRNA(Pro) + 29 tRNA(Ser) + 20 tRNA(Thr) + 4 tRNA(Trp) + 11 tRNA(Tyr) + 28 tRNA(Val) + YLR438W_peptide | cytoplasm | - | - | -
r_YLR446W_peptide_translation | 1738 H2O + 869 ATP + 869 GTP + 26 Ala-tRNA(Ala) + 12 Arg-tRNA(Arg) + 33 Asn-tRNA(Asn) + 15 Asp-tRNA(Asp) + 11 Cys-tRNA(Cys) + 18 Gln-tRNA(Gln) + 28 Glu-tRNA(Glu) + 19 Gly-tRNA(Gly) + 9 His-tRNA(His) + 47 Ile-tRNA(Ile) + 42 Leu-tRNA(Leu) + 22 Lys-tRNA(Lys) + 7 Met-tRNA(Met) + 28 Phe-tRNA(Phe) + 16 Pro-tRNA(Pro) + 33 Ser-tRNA(Ser) + 23 Thr-tRNA(Thr) + 3 Trp-tRNA(Trp) + 17 Tyr-tRNA(Tyr) + 25 Val-tRNA(Val) → 1738 H+ + 1738 phosphate + 869 ADP + 869 GDP + 26 tRNA(Ala) + 12 tRNA(Arg) + 33 tRNA(Asn) + 15 tRNA(Asp) + 11 tRNA(Cys) + 18 tRNA(Gln) + 28 tRNA(Glu) + 19 tRNA(Gly) + 9 tRNA(His) + 47 tRNA(Ile) + 42 tRNA(Leu) + 22 tRNA(Lys) + 7 tRNA(Met) + 28 tRNA(Phe) + 16 tRNA(Pro) + 33 tRNA(Ser) + 23 tRNA(Thr) + 3 tRNA(Trp) + 17 tRNA(Tyr) + 25 tRNA(Val) + YLR446W_peptide | cytoplasm | - | - | -
r_YLR447C_peptide_translation | 1386 H2O + 693 ATP + 693 GTP + 20 Ala-tRNA(Ala) + 15 Arg-tRNA(Arg) + 22 Asn-tRNA(Asn) + 24 Asp-tRNA(Asp) + 6 Cys-tRNA(Cys) + 16 Gln-tRNA(Gln) + 28 Glu-tRNA(Glu) + 16 Gly-tRNA(Gly) + 5 His-tRNA(His) + 24 Ile-tRNA(Ile) + 38 Leu-tRNA(Leu) + 12 Lys-tRNA(Lys) + 9 Met-tRNA(Met) + 17 Phe-tRNA(Phe) + 9 Pro-tRNA(Pro) + 24 Ser-tRNA(Ser) + 22 Thr-tRNA(Thr) + 4 Trp-tRNA(Trp) + 21 Tyr-tRNA(Tyr) + 14 Val-tRNA(Val) → 1386 H+ + 1386 phosphate + 693 ADP + 693 GDP + 20 tRNA(Ala) + 15 tRNA(Arg) + 22 tRNA(Asn) + 24 tRNA(Asp) + 6 tRNA(Cys) + 16 tRNA(Gln) + 28 tRNA(Glu) + 16 tRNA(Gly) + 5 tRNA(His) + 24 tRNA(Ile) + 38 tRNA(Leu) + 12 tRNA(Lys) + 9 tRNA(Met) + 17 tRNA(Phe) + 9 tRNA(Pro) + 24 tRNA(Ser) + 22 tRNA(Thr) + 4 tRNA(Trp) + 21 tRNA(Tyr) + 14 tRNA(Val) + YLR447C_peptide | cytoplasm | - | - | -
r_YLR450W_peptide_translation | 4186 H2O + 2093 ATP + 2093 GTP + 77 Ala-tRNA(Ala) + 37 Arg-tRNA(Arg) + 55 Asn-tRNA(Asn) + 44 Asp-tRNA(Asp) + 19 Cys-tRNA(Cys) + 29 Gln-tRNA(Gln) + 51 Glu-tRNA(Glu) + 54 Gly-tRNA(Gly) + 21 His-tRNA(His) + 82 Ile-tRNA(Ile) + 121 Leu-tRNA(Leu) + 59 Lys-tRNA(Lys) + 26 Met-tRNA(Met) + 44 Phe-tRNA(Phe) + 43 Pro-tRNA(Pro) + 98 Ser-tRNA(Ser) + 63 Thr-tRNA(Thr) + 7 Trp-tRNA(Trp) + 42 Tyr-tRNA(Tyr) + 74 Val-tRNA(Val) → 4186 H+ + 4186 phosphate + 2093 ADP + 2093 GDP + 77 tRNA(Ala) + 37 tRNA(Arg) + 55 tRNA(Asn) + 44 tRNA(Asp) + 19 tRNA(Cys) + 29 tRNA(Gln) + 51 tRNA(Glu) + 54 tRNA(Gly) + 21 tRNA(His) + 82 tRNA(Ile) + 121 tRNA(Leu) + 59 tRNA(Lys) + 26 tRNA(Met) + 44 tRNA(Phe) + 43 tRNA(Pro) + 98 tRNA(Ser) + 63 tRNA(Thr) + 7 tRNA(Trp) + 42 tRNA(Tyr) + 74 tRNA(Val) + YLR450W_peptide | cytoplasm | - | - | -
r_YML004C_peptide_translation | 1310 H2O + 655 ATP + 655 GTP + 11 Ala-tRNA(Ala) + 12 Arg-tRNA(Arg) + 21 Asn-tRNA(Asn) + 18 Asp-tRNA(Asp) + 7 Cys-tRNA(Cys) + 8 Gln-tRNA(Gln) + 26 Glu-tRNA(Glu) + 26 Gly-tRNA(Gly) + 13 His-tRNA(His) + 18 Ile-tRNA(Ile) + 25 Leu-tRNA(Leu) + 28 Lys-tRNA(Lys) + 6 Met-tRNA(Met) + 19 Phe-tRNA(Phe) + 17 Pro-tRNA(Pro) + 23 Ser-tRNA(Ser) + 17 Thr-tRNA(Thr) + 4 Trp-tRNA(Trp) + 14 Tyr-tRNA(Tyr) + 14 Val-tRNA(Val) → 1310 H+ + 1310 phosphate + 655 ADP + 655 GDP + 11 tRNA(Ala) + 12 tRNA(Arg) + 21 tRNA(Asn) + 18 tRNA(Asp) + 7 tRNA(Cys) + 8 tRNA(Gln) + 26 tRNA(Glu) + 26 tRNA(Gly) + 13 tRNA(His) + 18 tRNA(Ile) + 25 tRNA(Leu) + 28 tRNA(Lys) + 6 tRNA(Met) + 19 tRNA(Phe) + 17 tRNA(Pro) + 23 tRNA(Ser) + 17 tRNA(Thr) + 4 tRNA(Trp) + 14 tRNA(Tyr) + 14 tRNA(Val) + YML004C_peptide | cytoplasm | - | - | -
r_YML008C_peptide_translation | 1538 H2O + 769 ATP + 769 GTP + 36 Ala-tRNA(Ala) + 17 Arg-tRNA(Arg) + 19 Asn-tRNA(Asn) + 23 Asp-tRNA(Asp) + 4 Cys-tRNA(Cys) + 12 Gln-tRNA(Gln) + 33 Glu-tRNA(Glu) + 29 Gly-tRNA(Gly) + 8 His-tRNA(His) + 12 Ile-tRNA(Ile) + 27 Leu-tRNA(Leu) + 30 Lys-tRNA(Lys) + 12 Met-tRNA(Met) + 19 Phe-tRNA(Phe) + 11 Pro-tRNA(Pro) + 18 Ser-tRNA(Ser) + 22 Thr-tRNA(Thr) + 5 Trp-tRNA(Trp) + 23 Tyr-tRNA(Tyr) + 24 Val-tRNA(Val) → 1538 H+ + 1538 phosphate + 769 ADP + 769 GDP + 36 tRNA(Ala) + 17 tRNA(Arg) + 19 tRNA(Asn) + 23 tRNA(Asp) + 4 tRNA(Cys) + 12 tRNA(Gln) + 33 tRNA(Glu) + 29 tRNA(Gly) + 8 tRNA(His) + 12 tRNA(Ile) + 27 tRNA(Leu) + 30 tRNA(Lys) + 12 tRNA(Met) + 19 tRNA(Phe) + 11 tRNA(Pro) + 18 tRNA(Ser) + 22 tRNA(Thr) + 5 tRNA(Trp) + 23 tRNA(Tyr) + 24 tRNA(Val) + YML008C_peptide | cytoplasm | - | - | -
r_YML022W_peptide_translation | 754 H2O + 377 ATP + 377 GTP + 20 Ala-tRNA(Ala) + 4 Arg-tRNA(Arg) + 8 Asn-tRNA(Asn) + 7 Asp-tRNA(Asp) + Cys-tRNA(Cys) + 6 Gln-tRNA(Gln) + 17 Glu-tRNA(Glu) + 15 Gly-tRNA(Gly) + 2 His-tRNA(His) + 12 Ile-tRNA(Ile) + 26 Leu-tRNA(Leu) + 14 Lys-tRNA(Lys) + 3 Met-tRNA(Met) + 15 Phe-tRNA(Phe) + 10 Pro-tRNA(Pro) + 8 Ser-tRNA(Ser) + 4 Thr-tRNA(Thr) + 6 Tyr-tRNA(Tyr) + 10 Val-tRNA(Val) → 754 H+ + 754 phosphate + 377 ADP + 377 GDP + 20 tRNA(Ala) + 4 tRNA(Arg) + 8 tRNA(Asn) + 7 tRNA(Asp) + tRNA(Cys) + 6 tRNA(Gln) + 17 tRNA(Glu) + 15 tRNA(Gly) + 2 tRNA(His) + 12 tRNA(Ile) + 26 tRNA(Leu) + 14 tRNA(Lys) + 3 tRNA(Met) + 15 tRNA(Phe) + 10 tRNA(Pro) + 8 tRNA(Ser) + 4 tRNA(Thr) + 6 tRNA(Tyr) + 10 tRNA(Val) + YML022W_peptide | cytoplasm | - | - | -
r_YML035C_peptide_translation | 3246 H2O + 1623 ATP + 1623 GTP + 43 Ala-tRNA(Ala) + 42 Arg-tRNA(Arg) + 48 Asn-tRNA(Asn) + 66 Asp-tRNA(Asp) + 8 Cys-tRNA(Cys) + 39 Gln-tRNA(Gln) + 44 Glu-tRNA(Glu) + 32 Gly-tRNA(Gly) + 31 His-tRNA(His) + 39 Ile-tRNA(Ile) + 78 Leu-tRNA(Leu) + 54 Lys-tRNA(Lys) + 10 Met-tRNA(Met) + 31 Phe-tRNA(Phe) + 42 Pro-tRNA(Pro) + 68 Ser-tRNA(Ser) + 34 Thr-tRNA(Thr) + 10 Trp-tRNA(Trp) + 42 Tyr-tRNA(Tyr) + 50 Val-tRNA(Val) → 3246 H+ + 3246 phosphate + 1623 ADP + 1623 GDP + 43 tRNA(Ala) + 42 tRNA(Arg) + 48 tRNA(Asn) + 66 tRNA(Asp) + 8 tRNA(Cys) + 39 tRNA(Gln) + 44 tRNA(Glu) + 32 tRNA(Gly) + 31 tRNA(His) + 39 tRNA(Ile) + 78 tRNA(Leu) + 54 tRNA(Lys) + 10 tRNA(Met) + 31 tRNA(Phe) + 42 tRNA(Pro) + 68 tRNA(Ser) + 34 tRNA(Thr) + 10 tRNA(Trp) + 42 tRNA(Tyr) + 50 tRNA(Val) + YML035C_peptide | cytoplasm | - | - | -
r_YML042W_peptide_translation | 2686 H2O + 1343 ATP + 1343 GTP + 32 Ala-tRNA(Ala) + 25 Arg-tRNA(Arg) + 44 Asn-tRNA(Asn) + 39 Asp-tRNA(Asp) + 7 Cys-tRNA(Cys) + 34 Gln-tRNA(Gln) + 36 Glu-tRNA(Glu) + 31 Gly-tRNA(Gly) + 20 His-tRNA(His) + 38 Ile-tRNA(Ile) + 61 Leu-tRNA(Leu) + 54 Lys-tRNA(Lys) + 19 Met-tRNA(Met) + 37 Phe-tRNA(Phe) + 35 Pro-tRNA(Pro) + 56 Ser-tRNA(Ser) + 33 Thr-tRNA(Thr) + 11 Trp-tRNA(Trp) + 29 Tyr-tRNA(Tyr) + 30 Val-tRNA(Val) → 2686 H+ + 2686 phosphate + 1343 ADP + 1343 GDP + 32 tRNA(Ala) + 25 tRNA(Arg) + 44 tRNA(Asn) + 39 tRNA(Asp) + 7 tRNA(Cys) + 34 tRNA(Gln) + 36 tRNA(Glu) + 31 tRNA(Gly) + 20 tRNA(His) + 38 tRNA(Ile) + 61 tRNA(Leu) + 54 tRNA(Lys) + 19 tRNA(Met) + 37 tRNA(Phe) + 35 tRNA(Pro) + 56 tRNA(Ser) + 33 tRNA(Thr) + 11 tRNA(Trp) + 29 tRNA(Tyr) + 30 tRNA(Val) + YML042W_peptide | cytoplasm | - | - | -
r_YML054C_peptide_translation | 2370 H2O + 1185 ATP + 1185 GTP + 45 Ala-tRNA(Ala) + 26 Arg-tRNA(Arg) + 27 Asn-tRNA(Asn) + 36 Asp-tRNA(Asp) + 8 Cys-tRNA(Cys) + 19 Gln-tRNA(Gln) + 39 Glu-tRNA(Glu) + 38 Gly-tRNA(Gly) + 9 His-tRNA(His) + 34 Ile-tRNA(Ile) + 59 Leu-tRNA(Leu) + 55 Lys-tRNA(Lys) + 11 Met-tRNA(Met) + 15 Phe-tRNA(Phe) + 34 Pro-tRNA(Pro) + 36 Ser-tRNA(Ser) + 30 Thr-tRNA(Thr) + 6 Trp-tRNA(Trp) + 19 Tyr-tRNA(Tyr) + 46 Val-tRNA(Val) → 2370 H+ + 2370 phosphate + 1185 ADP + 1185 GDP + 45 tRNA(Ala) + 26 tRNA(Arg) + 27 tRNA(Asn) + 36 tRNA(Asp) + 8 tRNA(Cys) + 19 tRNA(Gln) + 39 tRNA(Glu) + 38 tRNA(Gly) + 9 tRNA(His) + 34 tRNA(Ile) + 59 tRNA(Leu) + 55 tRNA(Lys) + 11 tRNA(Met) + 15 tRNA(Phe) + 34 tRNA(Pro) + 36 tRNA(Ser) + 30 tRNA(Thr) + 6 tRNA(Trp) + 19 tRNA(Tyr) + 46 tRNA(Val) + YML054C_peptide | cytoplasm | - | - | -
r_YML056C_peptide_translation | 2102 H2O + 1051 ATP + 1051 GTP + 36 Ala-tRNA(Ala) + 15 Arg-tRNA(Arg) + 26 Asn-tRNA(Asn) + 24 Asp-tRNA(Asp) + 9 Cys-tRNA(Cys) + 21 Gln-tRNA(Gln) + 27 Glu-tRNA(Glu) + 53 Gly-tRNA(Gly) + 7 His-tRNA(His) + 29 Ile-tRNA(Ile) + 49 Leu-tRNA(Leu) + 40 Lys-tRNA(Lys) + 21 Met-tRNA(Met) + 19 Phe-tRNA(Phe) + 17 Pro-tRNA(Pro) + 42 Ser-tRNA(Ser) + 35 Thr-tRNA(Thr) + Trp-tRNA(Trp) + 14 Tyr-tRNA(Tyr) + 40 Val-tRNA(Val) → 2102 H+ + 2102 phosphate + 1051 ADP + 1051 GDP + 36 tRNA(Ala) + 15 tRNA(Arg) + 26 tRNA(Asn) + 24 tRNA(Asp) + 9 tRNA(Cys) + 21 tRNA(Gln) + 27 tRNA(Glu) + 53 tRNA(Gly) + 7 tRNA(His) + 29 tRNA(Ile) + 49 tRNA(Leu) + 40 tRNA(Lys) + 21 tRNA(Met) + 19 tRNA(Phe) + 17 tRNA(Pro) + 42 tRNA(Ser) + 35 tRNA(Thr) + tRNA(Trp) + 14 tRNA(Tyr) + 40 tRNA(Val) + YML056C_peptide | cytoplasm | - | - | -
r_YML059C_peptide_translation | 6722 H2O + 3361 ATP + 3361 GTP + 85 Ala-tRNA(Ala) + 74 Arg-tRNA(Arg) + 100 Asn-tRNA(Asn) + 79 Asp-tRNA(Asp) + 10 Cys-tRNA(Cys) + 60 Gln-tRNA(Gln) + 85 Glu-tRNA(Glu) + 95 Gly-tRNA(Gly) + 50 His-tRNA(His) + 105 Ile-tRNA(Ile) + 169 Leu-tRNA(Leu) + 94 Lys-tRNA(Lys) + 38 Met-tRNA(Met) + 71 Phe-tRNA(Phe) + 78 Pro-tRNA(Pro) + 203 Ser-tRNA(Ser) + 119 Thr-tRNA(Thr) + 16 Trp-tRNA(Trp) + 57 Tyr-tRNA(Tyr) + 92 Val-tRNA(Val) → 6722 H+ + 6722 phosphate + 3361 ADP + 3361 GDP + 85 tRNA(Ala) + 74 tRNA(Arg) + 100 tRNA(Asn) + 79 tRNA(Asp) + 10 tRNA(Cys) + 60 tRNA(Gln) + 85 tRNA(Glu) + 95 tRNA(Gly) + 50 tRNA(His) + 105 tRNA(Ile) + 169 tRNA(Leu) + 94 tRNA(Lys) + 38 tRNA(Met) + 71 tRNA(Phe) + 78 tRNA(Pro) + 203 tRNA(Ser) + 119 tRNA(Thr) + 16 tRNA(Trp) + 57 tRNA(Tyr) + 92 tRNA(Val) + YML059C_peptide | cytoplasm | - | - | -
r_YML070W_peptide_translation | 2342 H2O + 1171 ATP + 1171 GTP + 50 Ala-tRNA(Ala) + 12 Arg-tRNA(Arg) + 27 Asn-tRNA(Asn) + 37 Asp-tRNA(Asp) + 5 Cys-tRNA(Cys) + 11 Gln-tRNA(Gln) + 38 Glu-tRNA(Glu) + 56 Gly-tRNA(Gly) + 9 His-tRNA(His) + 35 Ile-tRNA(Ile) + 54 Leu-tRNA(Leu) + 48 Lys-tRNA(Lys) + 11 Met-tRNA(Met) + 27 Phe-tRNA(Phe) + 19 Pro-tRNA(Pro) + 51 Ser-tRNA(Ser) + 35 Thr-tRNA(Thr) + 2 Trp-tRNA(Trp) + 11 Tyr-tRNA(Tyr) + 47 Val-tRNA(Val) → 2342 H+ + 2342 phosphate + 1171 ADP + 1171 GDP + 50 tRNA(Ala) + 12 tRNA(Arg) + 27 tRNA(Asn) + 37 tRNA(Asp) + 5 tRNA(Cys) + 11 tRNA(Gln) + 38 tRNA(Glu) + 56 tRNA(Gly) + 9 tRNA(His) + 35 tRNA(Ile) + 54 tRNA(Leu) + 48 tRNA(Lys) + 11 tRNA(Met) + 27 tRNA(Phe) + 19 tRNA(Pro) + 51 tRNA(Ser) + 35 tRNA(Thr) + 2 tRNA(Trp) + 11 tRNA(Tyr) + 47 tRNA(Val) + YML070W_peptide | cytoplasm | - | - | -
r_YML075C_peptide_translation | 4222 H2O + 2111 ATP + 2111 GTP + 90 Ala-tRNA(Ala) + 42 Arg-tRNA(Arg) + 49 Asn-tRNA(Asn) + 47 Asp-tRNA(Asp) + 17 Cys-tRNA(Cys) + 26 Gln-tRNA(Gln) + 55 Glu-tRNA(Glu) + 60 Gly-tRNA(Gly) + 18 His-tRNA(His) + 68 Ile-tRNA(Ile) + 113 Leu-tRNA(Leu) + 65 Lys-tRNA(Lys) + 26 Met-tRNA(Met) + 47 Phe-tRNA(Phe) + 39 Pro-tRNA(Pro) + 100 Ser-tRNA(Ser) + 63 Thr-tRNA(Thr) + 8 Trp-tRNA(Trp) + 33 Tyr-tRNA(Tyr) + 89 Val-tRNA(Val) → 4222 H+ + 4222 phosphate + 2111 ADP + 2111 GDP + 90 tRNA(Ala) + 42 tRNA(Arg) + 49 tRNA(Asn) + 47 tRNA(Asp) + 17 tRNA(Cys) + 26 tRNA(Gln) + 55 tRNA(Glu) + 60 tRNA(Gly) + 18 tRNA(His) + 68 tRNA(Ile) + 113 tRNA(Leu) + 65 tRNA(Lys) + 26 tRNA(Met) + 47 tRNA(Phe) + 39 tRNA(Pro) + 100 tRNA(Ser) + 63 tRNA(Thr) + 8 tRNA(Trp) + 33 tRNA(Tyr) + 89 tRNA(Val) + YML075C_peptide | cytoplasm | - | - | -
r_YML081C_A_peptide_translation | 242 H2O + 121 ATP + 121 GTP + 6 Ala-tRNA(Ala) + 3 Arg-tRNA(Arg) + 3 Asn-tRNA(Asn) + 3 Asp-tRNA(Asp) + 2 Glu-tRNA(Glu) + 4 Gly-tRNA(Gly) + 2 Ile-tRNA(Ile) + 3 Leu-tRNA(Leu) + 6 Lys-tRNA(Lys) + 3 Met-tRNA(Met) + 6 Phe-tRNA(Phe) + 5 Pro-tRNA(Pro) + 3 Ser-tRNA(Ser) + 2 Thr-tRNA(Thr) + Trp-tRNA(Trp) + 3 Tyr-tRNA(Tyr) + 5 Val-tRNA(Val) → 242 H+ + 242 phosphate + 121 ADP + 121 GDP + 6 tRNA(Ala) + 3 tRNA(Arg) + 3 tRNA(Asn) + 3 tRNA(Asp) + 2 tRNA(Glu) + 4 tRNA(Gly) + 2 tRNA(Ile) + 3 tRNA(Leu) + 6 tRNA(Lys) + 3 tRNA(Met) + 6 tRNA(Phe) + 5 tRNA(Pro) + 3 tRNA(Ser) + 2 tRNA(Thr) + tRNA(Trp) + 3 tRNA(Tyr) + 5 tRNA(Val) + YML081C_A_peptide | cytoplasm | - | - | -
r_YML082W_peptide_translation | 2602 H2O + 1301 ATP + 1301 GTP + 34 Ala-tRNA(Ala) + 32 Arg-tRNA(Arg) + 29 Asn-tRNA(Asn) + 36 Asp-tRNA(Asp) + 12 Cys-tRNA(Cys) + 20 Gln-tRNA(Gln) + 64 Glu-tRNA(Glu) + 38 Gly-tRNA(Gly) + 16 His-tRNA(His) + 43 Ile-tRNA(Ile) + 63 Leu-tRNA(Leu) + 43 Lys-tRNA(Lys) + 13 Met-tRNA(Met) + 35 Phe-tRNA(Phe) + 26 Pro-tRNA(Pro) + 45 Ser-tRNA(Ser) + 32 Thr-tRNA(Thr) + 6 Trp-tRNA(Trp) + 27 Tyr-tRNA(Tyr) + 36 Val-tRNA(Val) → 2602 H+ + 2602 phosphate + 1301 ADP + 1301 GDP + 34 tRNA(Ala) + 32 tRNA(Arg) + 29 tRNA(Asn) + 36 tRNA(Asp) + 12 tRNA(Cys) + 20 tRNA(Gln) + 64 tRNA(Glu) + 38 tRNA(Gly) + 16 tRNA(His) + 43 tRNA(Ile) + 63 tRNA(Leu) + 43 tRNA(Lys) + 13 tRNA(Met) + 35 tRNA(Phe) + 26 tRNA(Pro) + 45 tRNA(Ser) + 32 tRNA(Thr) + 6 tRNA(Trp) + 27 tRNA(Tyr) + 36 tRNA(Val) + YML082W_peptide | cytoplasm | - | - | -
r_YML086C_peptide_translation | 2110 H2O + 1055 ATP + 1055 GTP + 27 Ala-tRNA(Ala) + 20 Arg-tRNA(Arg) + 31 Asn-tRNA(Asn) + 27 Asp-tRNA(Asp) + 8 Cys-tRNA(Cys) + 15 Gln-tRNA(Gln) + 31 Glu-tRNA(Glu) + 35 Gly-tRNA(Gly) + 9 His-tRNA(His) + 29 Ile-tRNA(Ile) + 43 Leu-tRNA(Leu) + 35 Lys-tRNA(Lys) + 11 Met-tRNA(Met) + 28 Phe-tRNA(Phe) + 27 Pro-tRNA(Pro) + 42 Ser-tRNA(Ser) + 35 Thr-tRNA(Thr) + 15 Trp-tRNA(Trp) + 20 Tyr-tRNA(Tyr) + 39 Val-tRNA(Val) → 2110 H+ + 2110 phosphate + 1055 ADP + 1055 GDP + 27 tRNA(Ala) + 20 tRNA(Arg) + 31 tRNA(Asn) + 27 tRNA(Asp) + 8 tRNA(Cys) + 15 tRNA(Gln) + 31 tRNA(Glu) + 35 tRNA(Gly) + 9 tRNA(His) + 29 tRNA(Ile) + 43 tRNA(Leu) + 35 tRNA(Lys) + 11 tRNA(Met) + 28 tRNA(Phe) + 27 tRNA(Pro) + 42 tRNA(Ser) + 35 tRNA(Thr) + 15 tRNA(Trp) + 20 tRNA(Tyr) + 39 tRNA(Val) + YML086C_peptide | cytoplasm | - | - | -
r_YML100W_peptide_translation | 4398 H2O + 2199 ATP + 2199 GTP + 69 Ala-tRNA(Ala) + 46 Arg-tRNA(Arg) + 70 Asn-tRNA(Asn) + 68 Asp-tRNA(Asp) + 7 Cys-tRNA(Cys) + 61 Gln-tRNA(Gln) + 55 Glu-tRNA(Glu) + 44 Gly-tRNA(Gly) + 27 His-tRNA(His) + 79 Ile-tRNA(Ile) + 94 Leu-tRNA(Leu) + 65 Lys-tRNA(Lys) + 22 Met-tRNA(Met) + 43 Phe-tRNA(Phe) + 58 Pro-tRNA(Pro) + 121 Ser-tRNA(Ser) + 58 Thr-tRNA(Thr) + 13 Trp-tRNA(Trp) + 31 Tyr-tRNA(Tyr) + 68 Val-tRNA(Val) → 4398 H+ + 4398 phosphate + 2199 ADP + 2199 GDP + 69 tRNA(Ala) + 46 tRNA(Arg) + 70 tRNA(Asn) + 68 tRNA(Asp) + 7 tRNA(Cys) + 61 tRNA(Gln) + 55 tRNA(Glu) + 44 tRNA(Gly) + 27 tRNA(His) + 79 tRNA(Ile) + 94 tRNA(Leu) + 65 tRNA(Lys) + 22 tRNA(Met) + 43 tRNA(Phe) + 58 tRNA(Pro) + 121 tRNA(Ser) + 58 tRNA(Thr) + 13 tRNA(Trp) + 31 tRNA(Tyr) + 68 tRNA(Val) + YML100W_peptide | cytoplasm | - | - | -
r_YML106W_peptide_translation | 910 H2O + 455 ATP + 455 GTP + 22 Ala-tRNA(Ala) + 6 Arg-tRNA(Arg) + 9 Asn-tRNA(Asn) + 9 Asp-tRNA(Asp) + 2 Cys-tRNA(Cys) + 10 Gln-tRNA(Gln) + 16 Glu-tRNA(Glu) + 19 Gly-tRNA(Gly) + 2 His-tRNA(His) + 27 Ile-tRNA(Ile) + 21 Leu-tRNA(Leu) + 17 Lys-tRNA(Lys) + 4 Met-tRNA(Met) + 11 Phe-tRNA(Phe) + 5 Pro-tRNA(Pro) + 16 Ser-tRNA(Ser) + 10 Thr-tRNA(Thr) + 9 Tyr-tRNA(Tyr) + 12 Val-tRNA(Val) → 910 H+ + 910 phosphate + 455 ADP + 455 GDP + 22 tRNA(Ala) + 6 tRNA(Arg) + 9 tRNA(Asn) + 9 tRNA(Asp) + 2 tRNA(Cys) + 10 tRNA(Gln) + 16 tRNA(Glu) + 19 tRNA(Gly) + 2 tRNA(His) + 27 tRNA(Ile) + 21 tRNA(Leu) + 17 tRNA(Lys) + 4 tRNA(Met) + 11 tRNA(Phe) + 5 tRNA(Pro) + 16 tRNA(Ser) + 10 tRNA(Thr) + 9 tRNA(Tyr) + 12 tRNA(Val) + YML106W_peptide | cytoplasm | - | - | -
r_YML110C_peptide_translation | 1234 H2O + 617 ATP + 617 GTP + 17 Ala-tRNA(Ala) + 14 Arg-tRNA(Arg) + 13 Asn-tRNA(Asn) + 21 Asp-tRNA(Asp) + 4 Cys-tRNA(Cys) + 10 Gln-tRNA(Gln) + 20 Glu-tRNA(Glu) + 21 Gly-tRNA(Gly) + 6 His-tRNA(His) + 20 Ile-tRNA(Ile) + 24 Leu-tRNA(Leu) + 24 Lys-tRNA(Lys) + 11 Met-tRNA(Met) + 18 Phe-tRNA(Phe) + 11 Pro-tRNA(Pro) + 28 Ser-tRNA(Ser) + 13 Thr-tRNA(Thr) + 3 Trp-tRNA(Trp) + 11 Tyr-tRNA(Tyr) + 19 Val-tRNA(Val) → 1234 H+ + 1234 phosphate + 617 ADP + 617 GDP + 17 tRNA(Ala) + 14 tRNA(Arg) + 13 tRNA(Asn) + 21 tRNA(Asp) + 4 tRNA(Cys) + 10 tRNA(Gln) + 20 tRNA(Glu) + 21 tRNA(Gly) + 6 tRNA(His) + 20 tRNA(Ile) + 24 tRNA(Leu) + 24 tRNA(Lys) + 11 tRNA(Met) + 18 tRNA(Phe) + 11 tRNA(Pro) + 28 tRNA(Ser) + 13 tRNA(Thr) + 3 tRNA(Trp) + 11 tRNA(Tyr) + 19 tRNA(Val) + YML110C_peptide | cytoplasm | - | - | -
r_YML120C_peptide_translation | 2058 H2O + 1029 ATP + 1029 GTP + 41 Ala-tRNA(Ala) + 22 Arg-tRNA(Arg) + 29 Asn-tRNA(Asn) + 20 Asp-tRNA(Asp) + 15 Gln-tRNA(Gln) + 31 Glu-tRNA(Glu) + 33 Gly-tRNA(Gly) + 11 His-tRNA(His) + 34 Ile-tRNA(Ile) + 56 Leu-tRNA(Leu) + 43 Lys-tRNA(Lys) + 7 Met-tRNA(Met) + 28 Phe-tRNA(Phe) + 26 Pro-tRNA(Pro) + 36 Ser-tRNA(Ser) + 31 Thr-tRNA(Thr) + 4 Trp-tRNA(Trp) + 18 Tyr-tRNA(Tyr) + 29 Val-tRNA(Val) → 2058 H+ + 2058 phosphate + 1029 ADP + 1029 GDP + 41 tRNA(Ala) + 22 tRNA(Arg) + 29 tRNA(Asn) + 20 tRNA(Asp) + 15 tRNA(Gln) + 31 tRNA(Glu) + 33 tRNA(Gly) + 11 tRNA(His) + 34 tRNA(Ile) + 56 tRNA(Leu) + 43 tRNA(Lys) + 7 tRNA(Met) + 28 tRNA(Phe) + 26 tRNA(Pro) + 36 tRNA(Ser) + 31 tRNA(Thr) + 4 tRNA(Trp) + 18 tRNA(Tyr) + 29 tRNA(Val) + YML120C_peptide | cytoplasm | - | - | -
r_YML123C_peptide_translation | 2354 H2O + 1177 ATP + 1177 GTP + 52 Ala-tRNA(Ala) + 20 Arg-tRNA(Arg) + 23 Asn-tRNA(Asn) + 27 Asp-tRNA(Asp) + 12 Cys-tRNA(Cys) + 20 Gln-tRNA(Gln) + 28 Glu-tRNA(Glu) + 54 Gly-tRNA(Gly) + 18 His-tRNA(His) + 54 Ile-tRNA(Ile) + 58 Leu-tRNA(Leu) + 25 Lys-tRNA(Lys) + 14 Met-tRNA(Met) + 30 Phe-tRNA(Phe) + 19 Pro-tRNA(Pro) + 35 Ser-tRNA(Ser) + 39 Thr-tRNA(Thr) + 9 Trp-tRNA(Trp) + 20 Tyr-tRNA(Tyr) + 31 Val-tRNA(Val) → 2354 H+ + 2354 phosphate + 1177 ADP + 1177 GDP + 52 tRNA(Ala) + 20 tRNA(Arg) + 23 tRNA(Asn) + 27 tRNA(Asp) + 12 tRNA(Cys) + 20 tRNA(Gln) + 28 tRNA(Glu) + 54 tRNA(Gly) + 18 tRNA(His) + 54 tRNA(Ile) + 58 tRNA(Leu) + 25 tRNA(Lys) + 14 tRNA(Met) + 30 tRNA(Phe) + 19 tRNA(Pro) + 35 tRNA(Ser) + 39 tRNA(Thr) + 9 tRNA(Trp) + 20 tRNA(Tyr) + 31 tRNA(Val) + YML123C_peptide | cytoplasm | - | - | -
r_YML125C_peptide_translation | 1254 H2O + 627 ATP + 627 GTP + 15 Ala-tRNA(Ala) + 13 Arg-tRNA(Arg) + 14 Asn-tRNA(Asn) + 21 Asp-tRNA(Asp) + Cys-tRNA(Cys) + 7 Gln-tRNA(Gln) + 20 Glu-tRNA(Glu) + 22 Gly-tRNA(Gly) + 7 His-tRNA(His) + 23 Ile-tRNA(Ile) + 33 Leu-tRNA(Leu) + 19 Lys-tRNA(Lys) + 7 Met-tRNA(Met) + 9 Phe-tRNA(Phe) + 15 Pro-tRNA(Pro) + 22 Ser-tRNA(Ser) + 16 Thr-tRNA(Thr) + 4 Trp-tRNA(Trp) + 20 Tyr-tRNA(Tyr) + 25 Val-tRNA(Val) → 1254 H+ + 1254 phosphate + 627 ADP + 627 GDP + 15 tRNA(Ala) + 13 tRNA(Arg) + 14 tRNA(Asn) + 21 tRNA(Asp) + tRNA(Cys) + 7 tRNA(Gln) + 20 tRNA(Glu) + 22 tRNA(Gly) + 7 tRNA(His) + 23 tRNA(Ile) + 33 tRNA(Leu) + 19 tRNA(Lys) + 7 tRNA(Met) + 9 tRNA(Phe) + 15 tRNA(Pro) + 22 tRNA(Ser) + 16 tRNA(Thr) + 4 tRNA(Trp) + 20 tRNA(Tyr) + 25 tRNA(Val) + YML125C_peptide | cytoplasm | - | - | -
r_YML126C_peptide_translation | 1970 H2O + 985 ATP + 985 GTP + 32 Ala-tRNA(Ala) + 17 Arg-tRNA(Arg) + 27 Asn-tRNA(Asn) + 33 Asp-tRNA(Asp) + 8 Cys-tRNA(Cys) + 21 Gln-tRNA(Gln) + 23 Glu-tRNA(Glu) + 34 Gly-tRNA(Gly) + 8 His-tRNA(His) + 29 Ile-tRNA(Ile) + 42 Leu-tRNA(Leu) + 43 Lys-tRNA(Lys) + 9 Met-tRNA(Met) + 18 Phe-tRNA(Phe) + 16 Pro-tRNA(Pro) + 35 Ser-tRNA(Ser) + 31 Thr-tRNA(Thr) + 4 Trp-tRNA(Trp) + 28 Tyr-tRNA(Tyr) + 34 Val-tRNA(Val) → 1970 H+ + 1970 phosphate + 985 ADP + 985 GDP + 32 tRNA(Ala) + 17 tRNA(Arg) + 27 tRNA(Asn) + 33 tRNA(Asp) + 8 tRNA(Cys) + 21 tRNA(Gln) + 23 tRNA(Glu) + 34 tRNA(Gly) + 8 tRNA(His) + 29 tRNA(Ile) + 42 tRNA(Leu) + 43 tRNA(Lys) + 9 tRNA(Met) + 18 tRNA(Phe) + 16 tRNA(Pro) + 35 tRNA(Ser) + 31 tRNA(Thr) + 4 tRNA(Trp) + 28 tRNA(Tyr) + 34 tRNA(Val) + YML126C_peptide | cytoplasm | - | - | -
r_YML130C_peptide_translation | 2258 H2O + 1129 ATP + 1129 GTP + 31 Ala-tRNA(Ala) + 23 Arg-tRNA(Arg) + 49 Asn-tRNA(Asn) + 43 Asp-tRNA(Asp) + 14 Cys-tRNA(Cys) + 18 Gln-tRNA(Gln) + 34 Glu-tRNA(Glu) + 23 Gly-tRNA(Gly) + 6 His-tRNA(His) + 34 Ile-tRNA(Ile) + 49 Leu-tRNA(Leu) + 45 Lys-tRNA(Lys) + 11 Met-tRNA(Met) + 37 Phe-tRNA(Phe) + 14 Pro-tRNA(Pro) + 36 Ser-tRNA(Ser) + 37 Thr-tRNA(Thr) + 11 Trp-tRNA(Trp) + 21 Tyr-tRNA(Tyr) + 28 Val-tRNA(Val) → 2258 H+ + 2258 phosphate + 1129 ADP + 1129 GDP + 31 tRNA(Ala) + 23 tRNA(Arg) + 49 tRNA(Asn) + 43 tRNA(Asp) + 14 tRNA(Cys) + 18 tRNA(Gln) + 34 tRNA(Glu) + 23 tRNA(Gly) + 6 tRNA(His) + 34 tRNA(Ile) + 49 tRNA(Leu) + 45 tRNA(Lys) + 11 tRNA(Met) + 37 tRNA(Phe) + 14 tRNA(Pro) + 36 tRNA(Ser) + 37 tRNA(Thr) + 11 tRNA(Trp) + 21 tRNA(Tyr) + 28 tRNA(Val) + YML130C_peptide | cytoplasm | - | - | -
r_YMR006C_peptide_translation | 2830 H2O + 1415 ATP + 1415 GTP + 57 Ala-tRNA(Ala) + 18 Arg-tRNA(Arg) + 61 Asn-tRNA(Asn) + 44 Asp-tRNA(Asp) + 10 Cys-tRNA(Cys) + 14 Gln-tRNA(Gln) + 25 Glu-tRNA(Glu) + 53 Gly-tRNA(Gly) + 4 His-tRNA(His) + 37 Ile-tRNA(Ile) + 64 Leu-tRNA(Leu) + 24 Lys-tRNA(Lys) + 15 Met-tRNA(Met) + 29 Phe-tRNA(Phe) + 27 Pro-tRNA(Pro) + 97 Ser-tRNA(Ser) + 64 Thr-tRNA(Thr) + 11 Trp-tRNA(Trp) + 23 Tyr-tRNA(Tyr) + 30 Val-tRNA(Val) → 2830 H+ + 2830 phosphate + 1415 ADP + 1415 GDP + 57 tRNA(Ala) + 18 tRNA(Arg) + 61 tRNA(Asn) + 44 tRNA(Asp) + 10 tRNA(Cys) + 14 tRNA(Gln) + 25 tRNA(Glu) + 53 tRNA(Gly) + 4 tRNA(His) + 37 tRNA(Ile) + 64 tRNA(Leu) + 24 tRNA(Lys) + 15 tRNA(Met) + 29 tRNA(Phe) + 27 tRNA(Pro) + 97 tRNA(Ser) + 64 tRNA(Thr) + 11 tRNA(Trp) + 23 tRNA(Tyr) + 30 tRNA(Val) + YMR006C_peptide | cytoplasm | - | - | -
r_YMR008C_peptide_translation | 2662 H2O + 1331 ATP + 1331 GTP + 59 Ala-tRNA(Ala) + 19 Arg-tRNA(Arg) + 62 Asn-tRNA(Asn) + 47 Asp-tRNA(Asp) + 9 Cys-tRNA(Cys) + 16 Gln-tRNA(Gln) + 22 Glu-tRNA(Glu) + 51 Gly-tRNA(Gly) + 6 His-tRNA(His) + 31 Ile-tRNA(Ile) + 64 Leu-tRNA(Leu) + 22 Lys-tRNA(Lys) + 11 Met-tRNA(Met) + 35 Phe-tRNA(Phe) + 24 Pro-tRNA(Pro) + 74 Ser-tRNA(Ser) + 48 Thr-tRNA(Thr) + 13 Trp-tRNA(Trp) + 19 Tyr-tRNA(Tyr) + 33 Val-tRNA(Val) → 2662 H+ + 2662 phosphate + 1331 ADP + 1331 GDP + 59 tRNA(Ala) + 19 tRNA(Arg) + 62 tRNA(Asn) + 47 tRNA(Asp) + 9 tRNA(Cys) + 16 tRNA(Gln) + 22 tRNA(Glu) + 51 tRNA(Gly) + 6 tRNA(His) + 31 tRNA(Ile) + 64 tRNA(Leu) + 22 tRNA(Lys) + 11 tRNA(Met) + 35 tRNA(Phe) + 24 tRNA(Pro) + 74 tRNA(Ser) + 48 tRNA(Thr) + 13 tRNA(Trp) + 19 tRNA(Tyr) + 33 tRNA(Val) + YMR008C_peptide | cytoplasm | - | - | -
r_YMR009W_peptide_translation | 722 H2O + 361 ATP + 361 GTP + 12 Ala-tRNA(Ala) + 11 Arg-tRNA(Arg) + 12 Asn-tRNA(Asn) + 12 Asp-tRNA(Asp) + 4 Cys-tRNA(Cys) + 5 Gln-tRNA(Gln) + 19 Glu-tRNA(Glu) + 7 Gly-tRNA(Gly) + 6 His-tRNA(His) + 12 Ile-tRNA(Ile) + 16 Leu-tRNA(Leu) + 11 Lys-tRNA(Lys) + 2 Met-tRNA(Met) + 6 Phe-tRNA(Phe) + 6 Pro-tRNA(Pro) + 10 Ser-tRNA(Ser) + 6 Thr-tRNA(Thr) + 2 Trp-tRNA(Trp) + 11 Tyr-tRNA(Tyr) + 10 Val-tRNA(Val) → 722 H+ + 722 phosphate + 361 ADP + 361 GDP + 12 tRNA(Ala) + 11 tRNA(Arg) + 12 tRNA(Asn) + 12 tRNA(Asp) + 4 tRNA(Cys) + 5 tRNA(Gln) + 19 tRNA(Glu) + 7 tRNA(Gly) + 6 tRNA(His) + 12 tRNA(Ile) + 16 tRNA(Leu) + 11 tRNA(Lys) + 2 tRNA(Met) + 6 tRNA(Phe) + 6 tRNA(Pro) + 10 tRNA(Ser) + 6 tRNA(Thr) + 2 tRNA(Trp) + 11 tRNA(Tyr) + 10 tRNA(Val) + YMR009W_peptide | cytoplasm | - | - | -
r_YMR011W_peptide_translation | 2170 H2O + 1085 ATP + 1085 GTP + 36 Ala-tRNA(Ala) + 20 Arg-tRNA(Arg) + 19 Asn-tRNA(Asn) + 14 Asp-tRNA(Asp) + 11 Cys-tRNA(Cys) + 15 Gln-tRNA(Gln) + 24 Glu-tRNA(Glu) + 53 Gly-tRNA(Gly) + 2 His-tRNA(His) + 48 Ile-tRNA(Ile) + 37 Leu-tRNA(Leu) + 24 Lys-tRNA(Lys) + 21 Met-tRNA(Met) + 43 Phe-tRNA(Phe) + 17 Pro-tRNA(Pro) + 44 Ser-tRNA(Ser) + 35 Thr-tRNA(Thr) + 10 Trp-tRNA(Trp) + 24 Tyr-tRNA(Tyr) + 45 Val-tRNA(Val) → 2170 H+ + 2170 phosphate + 1085 ADP + 1085 GDP + 36 tRNA(Ala) + 20 tRNA(Arg) + 19 tRNA(Asn) + 14 tRNA(Asp) + 11 tRNA(Cys) + 15 tRNA(Gln) + 24 tRNA(Glu) + 53 tRNA(Gly) + 2 tRNA(His) + 48 tRNA(Ile) + 37 tRNA(Leu) + 24 tRNA(Lys) + 21 tRNA(Met) + 43 tRNA(Phe) + 17 tRNA(Pro) + 44 tRNA(Ser) + 35 tRNA(Thr) + 10 tRNA(Trp) + 24 tRNA(Tyr) + 45 tRNA(Val) + YMR011W_peptide | cytoplasm | - | - | -
r_YMR013C_peptide_translation | 2082 H2O + 1041 ATP + 1041 GTP + 17 Ala-tRNA(Ala) + 18 Arg-tRNA(Arg) + 24 Asn-tRNA(Asn) + 17 Asp-tRNA(Asp) + 8 Cys-tRNA(Cys) + 15 Gln-tRNA(Gln) + 16 Glu-tRNA(Glu) + 26 Gly-tRNA(Gly) + 8 His-tRNA(His) + 68 Ile-tRNA(Ile) + 81 Leu-tRNA(Leu) + 25 Lys-tRNA(Lys) + 13 Met-tRNA(Met) + 37 Phe-tRNA(Phe) + 17 Pro-tRNA(Pro) + 45 Ser-tRNA(Ser) + 33 Thr-tRNA(Thr) + 7 Trp-tRNA(Trp) + 16 Tyr-tRNA(Tyr) + 29 Val-tRNA(Val) → 2082 H+ + 2082 phosphate + 1041 ADP + 1041 GDP + 17 tRNA(Ala) + 18 tRNA(Arg) + 24 tRNA(Asn) + 17 tRNA(Asp) + 8 tRNA(Cys) + 15 tRNA(Gln) + 16 tRNA(Glu) + 26 tRNA(Gly) + 8 tRNA(His) + 68 tRNA(Ile) + 81 tRNA(Leu) + 25 tRNA(Lys) + 13 tRNA(Met) + 37 tRNA(Phe) + 17 tRNA(Pro) + 45 tRNA(Ser) + 33 tRNA(Thr) + 7 tRNA(Trp) + 16 tRNA(Tyr) + 29 tRNA(Val) + YMR013C_peptide | cytoplasm | - | - | -
r_YMR015C_peptide_translation | 2158 H2O + 1079 ATP + 1079 GTP + 43 Ala-tRNA(Ala) + 16 Arg-tRNA(Arg) + 21 Asn-tRNA(Asn) + 31 Asp-tRNA(Asp) + 12 Cys-tRNA(Cys) + 16 Gln-tRNA(Gln) + 29 Glu-tRNA(Glu) + 18 Gly-tRNA(Gly) + 13 His-tRNA(His) + 35 Ile-tRNA(Ile) + 50 Leu-tRNA(Leu) + 47 Lys-tRNA(Lys) + 17 Met-tRNA(Met) + 32 Phe-tRNA(Phe) + 29 Pro-tRNA(Pro) + 32 Ser-tRNA(Ser) + 29 Thr-tRNA(Thr) + 9 Trp-tRNA(Trp) + 21 Tyr-tRNA(Tyr) + 39 Val-tRNA(Val) → 2158 H+ + 2158 phosphate + 1079 ADP + 1079 GDP + 43 tRNA(Ala) + 16 tRNA(Arg) + 21 tRNA(Asn) + 31 tRNA(Asp) + 12 tRNA(Cys) + 16 tRNA(Gln) + 29 tRNA(Glu) + 18 tRNA(Gly) + 13 tRNA(His) + 35 tRNA(Ile) + 50 tRNA(Leu) + 47 tRNA(Lys) + 17 tRNA(Met) + 32 tRNA(Phe) + 29 tRNA(Pro) + 32 tRNA(Ser) + 29 tRNA(Thr) + 9 tRNA(Trp) + 21 tRNA(Tyr) + 39 tRNA(Val) + YMR015C_peptide | cytoplasm | - | - | -
r_YMR020W_peptide_translation | 2038 H2O + 1019 ATP + 1019 GTP + 30 Ala-tRNA(Ala) + 30 Arg-tRNA(Arg) + 29 Asn-tRNA(Asn) + 35 Asp-tRNA(Asp) + 11 Cys-tRNA(Cys) + 24 Gln-tRNA(Gln) + 34 Glu-tRNA(Glu) + 29 Gly-tRNA(Gly) + 12 His-tRNA(His) + 31 Ile-tRNA(Ile) + 48 Leu-tRNA(Leu) + 25 Lys-tRNA(Lys) + 13 Met-tRNA(Met) + 26 Phe-tRNA(Phe) + 18 Pro-tRNA(Pro) + 36 Ser-tRNA(Ser) + 22 Thr-tRNA(Thr) + 8 Trp-tRNA(Trp) + 13 Tyr-tRNA(Tyr) + 35 Val-tRNA(Val) → 2038 H+ + 2038 phosphate + 1019 ADP + 1019 GDP + 30 tRNA(Ala) + 30 tRNA(Arg) + 29 tRNA(Asn) + 35 tRNA(Asp) + 11 tRNA(Cys) + 24 tRNA(Gln) + 34 tRNA(Glu) + 29 tRNA(Gly) + 12 tRNA(His) + 31 tRNA(Ile) + 48 tRNA(Leu) + 25 tRNA(Lys) + 13 tRNA(Met) + 26 tRNA(Phe) + 18 tRNA(Pro) + 36 tRNA(Ser) + 22 tRNA(Thr) + 8 tRNA(Trp) + 13 tRNA(Tyr) + 35 tRNA(Val) + YMR020W_peptide | cytoplasm | - | - | -
r_YMR041C_peptide_translation | 1346 H2O + 673 ATP + 673 GTP + 18 Ala-tRNA(Ala) + 17 Arg-tRNA(Arg) + 22 Asn-tRNA(Asn) + 16 Asp-tRNA(Asp) + 8 Cys-tRNA(Cys) + 10 Gln-tRNA(Gln) + 29 Glu-tRNA(Glu) + 17 Gly-tRNA(Gly) + 8 His-tRNA(His) + 21 Ile-tRNA(Ile) + 38 Leu-tRNA(Leu) + 18 Lys-tRNA(Lys) + 6 Met-tRNA(Met) + 15 Phe-tRNA(Phe) + 13 Pro-tRNA(Pro) + 29 Ser-tRNA(Ser) + 11 Thr-tRNA(Thr) + 3 Trp-tRNA(Trp) + 16 Tyr-tRNA(Tyr) + 21 Val-tRNA(Val) → 1346 H+ + 1346 phosphate + 673 ADP + 673 GDP + 18 tRNA(Ala) + 17 tRNA(Arg) + 22 tRNA(Asn) + 16 tRNA(Asp) + 8 tRNA(Cys) + 10 tRNA(Gln) + 29 tRNA(Glu) + 17 tRNA(Gly) + 8 tRNA(His) + 21 tRNA(Ile) + 38 tRNA(Leu) + 18 tRNA(Lys) + 6 tRNA(Met) + 15 tRNA(Phe) + 13 tRNA(Pro) + 29 tRNA(Ser) + 11 tRNA(Thr) + 3 tRNA(Trp) + 16 tRNA(Tyr) + 21 tRNA(Val) + YMR041C_peptide | cytoplasm | - | - | -
r_YMR054W_peptide_translation | 3566 H2O + 1783 ATP + 1783 GTP + 50 Ala-tRNA(Ala) + 39 Arg-tRNA(Arg) + 41 Asn-tRNA(Asn) + 51 Asp-tRNA(Asp) + 7 Cys-tRNA(Cys) + 37 Gln-tRNA(Gln) + 60 Glu-tRNA(Glu) + 56 Gly-tRNA(Gly) + 21 His-tRNA(His) + 62 Ile-tRNA(Ile) + 98 Leu-tRNA(Leu) + 42 Lys-tRNA(Lys) + 36 Met-tRNA(Met) + 56 Phe-tRNA(Phe) + 26 Pro-tRNA(Pro) + 60 Ser-tRNA(Ser) + 48 Thr-tRNA(Thr) + 15 Trp-tRNA(Trp) + 30 Tyr-tRNA(Tyr) + 56 Val-tRNA(Val) → 3566 H+ + 3566 phosphate + 1783 ADP + 1783 GDP + 50 tRNA(Ala) + 39 tRNA(Arg) + 41 tRNA(Asn) + 51 tRNA(Asp) + 7 tRNA(Cys) + 37 tRNA(Gln) + 60 tRNA(Glu) + 56 tRNA(Gly) + 21 tRNA(His) + 62 tRNA(Ile) + 98 tRNA(Leu) + 42 tRNA(Lys) + 36 tRNA(Met) + 56 tRNA(Phe) + 26 tRNA(Pro) + 60 tRNA(Ser) + 48 tRNA(Thr) + 15 tRNA(Trp) + 30 tRNA(Tyr) + 56 tRNA(Val) + YMR054W_peptide | cytoplasm | - | - | -